One subsystem of MM130.1 (migp11/consistency-analysis), a genome-scale metabolic model of an organism or community that the file does not name: 8 reactions and 1 gene.

reaction | equation | compartment | EC | gene rule | PMID
Acetyl-CoA:acetyl-CoA C-acetyltransferase | 2 Acetyl-CoA <=> CoA + Acetoacetyl-CoA | cytosol | 2.3.1.9 | GENE | -
Acetyl-CoA:acetyl-CoA C-acetyltransferase | Acetyl-CoA + Butyryl-CoA => 3-Oxohexanoyl-CoA + CoA | cytosol | 2.3.1.9 | GENE | -
Palmitate:CoA ligase (AMP-forming) | ATP + Palmitate + H+ + CoA => PPi + AMP + Palmitoyl-CoA | cytosol | 6.2.1.3 | GENE | -
Octanoyl-CoA:acetyl-CoA C-acyltransferase | Octanoyl-CoA + Acetyl-CoA => CoA + 3-Oxodecanoyl-CoA | cytosol | 2.3.1.16 | GENE | -
myristoyl-CoA:acetylCoA C-myristoyltransferase | Acetyl-CoA + Myristoyl-CoA => 3-Oxopalmitoyl-CoA + CoA | cytosol | 2.3.1.16 | GENE | -
Decanoyl-CoA:acetyl-CoA C-acyltransferase | Decanoyl-CoA + Acetyl-CoA => CoA + 3-Oxododecanoyl-CoA | cytosol | 2.3.1.16 | GENE | -
Hexanoyl-CoA:acetyl-CoA C-acyltransferase | Hexanoyl-CoA + Acetyl-CoA => 3-Oxooctanoyl-CoA + CoA | cytosol | 2.3.1.16 | GENE | -
Lauroyl-CoA:acetyl-CoA C-acyltransferase | Acetyl-CoA + Lauroyl-CoA => 3-Oxotetradecanoyl-CoA + CoA | cytosol | 2.3.1.16 | GENE | -

Subsystem: n-Phenylalkanoic acid degradation